One subsystem of Lactobacillus parabuchneri strain DSM 15352 (Tjmoutinho/Lactobacillus), a genome-scale metabolic model of Lentilactobacillus parabuchneri: 9 reactions and 6 genes.
The model file names no subsystems; reactions are grouped by the subsystem or pathway that their identifiers have in BiGG, VMH, KEGG or MetaCyc, so a group may be only a fragment of its pathway.

1. 2-amino-4-hydroxy-6-hydroxymethyl-7,8-dihydropteridine-diphosphate:4-aminobenzoate 2-amino-4-hydroxydihydropteridine-6-methenyltransferase, EC 2.5.1.15
   ABEE + 2-Amino-4-hydroxy-6-hydroxymethyl-7-8-dihydropteridinediphosphate → PPi + H+ + Dihydropteroate  (cytosol)
   Genes: 152331_._3_._peg_._474 or 152331_._3_._peg_._1587

2. 2-amino-4-hydroxy-6-hydroxymethyl-7,8-dihydropteridine:4-aminobenzoate 2-amino-4-hydroxydihydropteridine-6-methenyltransferase, EC 2.5.1.15
   ABEE + 6-hydroxymethyl dihydropterin ⇌ H2O + Dihydropteroate  (cytosol)
   Genes: 152331_._3_._peg_._474 or 152331_._3_._peg_._1587

3. 7,8-dihydropteroate:L-glutamate ligase (ADP-forming), EC 6.3.2.12, 6.3.2.17
   ATP + L-Glutamate + Dihydropteroate → ADP + Phosphate + H+ + Dihydrofolate  (cytosol)
   Genes: (152331_._3_._peg_._475 or 152331_._3_._peg_._671) and (152331_._3_._peg_._475 or 152331_._3_._peg_._671)

4. chorismate:L-glutamine aminotransferase, EC 2.6.1.85
   L-Glutamine + Chorismate ⇌ L-Glutamate + ADC  (cytosol)
   Genes: 152331_._3_._peg_._841

5. Tetrahydrofolate:L-glutamate gamma-ligase (ADP-forming), EC 6.3.2.17
   ATP + L-Glutamate + Tetrahydrofolate → ADP + Phosphate + H+ + THF-L-glutamate  (cytosol)
   Genes: (152331_._3_._peg_._475 or 152331_._3_._peg_._671) and (152331_._3_._peg_._475 or 152331_._3_._peg_._671)

6. GTP 8,9-hydrolase, EC 3.5.4.16
   H2O + GTP → Formamidopyrimidine nucleoside triphosphate  (cytosol)
   Genes: 152331_._3_._peg_._476

7. formamidopyrimidine nucleoside triphosphate amidohydrolase, EC 3.5.4.16
   H2O + Formamidopyrimidine nucleoside triphosphate ⇌ Formate + H+ + 2,5-Diaminopyrimidine nucleoside triphosphate  (cytosol)
   Genes: 152331_._3_._peg_._476

8. 2,5-Diaminopyrimidine nucleoside triphosphate mutase, EC 3.5.4.16
   2,5-Diaminopyrimidine nucleoside triphosphate ⇌ 2,5-Diamino-6-(5'-triphosphoryl-3',4'-trihydroxy-2'-oxopentyl)- amino-4-oxopyrimidine  (cytosol)
   Genes: 152331_._3_._peg_._476

9. 2-Amino-4-hydroxy-6-(erythro-1,2,3-trihydroxypropyl) dihydropteridine triphosphate hydrolase, EC 3.5.4.16
   2,5-Diamino-6-(5'-triphosphoryl-3',4'-trihydroxy-2'-oxopentyl)- amino-4-oxopyrimidine → H2O + 7,8-Dihydroneopterin 3'-triphosphate  (cytosol)
   Genes: 152331_._3_._peg_._476

Subsystem: Folate biosynthesis